Reactions with no subsystem in an organism or community that the file does not name (part 2 of 12)
Subsystem of pairedModel_3B05_Kbase.sbml_6B07_Kbase (ashi198/FBA_analysis), a genome-scale metabolic model of an organism or community that the file does not name. It holds 2010 reactions.

165. hexanoyl acyl carrier protein malonyl acyl carrier protein C acyltransferase decarboxylating
   H plus + Malonyl acyl carrierprotein + Hexanoyl ACP → CO2 + ACP + 3 oxooctanoyl acp  (cytosol_0)
   Note: PROTEIN_ASSOCIATION:(3B05.fsa_assembly.RAST.CDS.1949 or (3B05.fsa_assembly.RAST.CDS.486 or 3B05.fsa_assembly.RAST.CDS.2277))

166. 3R 3 Hydroxyoctanoyl acyl carrier protein NADP plus oxidoreductase
   NADP + R 3 Hydroxyoctanoyl acyl carrier protein ⇌ H plus + NADPH + 3 oxooctanoyl acp  (cytosol_0)
   Note: PROTEIN_ASSOCIATION:3B05.fsa_assembly.RAST.CDS.2279

167. Phosphatidylserine decarboxylase n C14 0
   2 H plus + phosphatidylserine ditetradecanoyl → CO2 + phosphatidylethanolamine ditetradecanoyl  (cytosol_0)
   Note: PROTEIN_ASSOCIATION:3B05.fsa_assembly.RAST.CDS.1015

168. Lysophospholipase L2 2 acylglycerophosphoethanolamine n C12 0
   H2O + 2 Acyl sn glycero 3 phosphoethanolamine dodecanoyl ⇌ H plus + Glycerophosphoethanolamine + ddca  (cytosol_0)
   Note: PROTEIN_ASSOCIATION:3B05.fsa_assembly.RAST.CDS.633

169. carbamate hydro lyase
   2 H plus + Carbamate → CO2 + NH3  (cytosol_0)
   Note: PROTEIN_ASSOCIATION:Unknown

170. 12 methyl trans tetra dec 2 enoyl ACP NAD plus oxidoreductase A specific
   H plus + NADH + 12 methyl trans tetra dec 2 enoyl ACP → NAD + 12 methyl tetra decanoyl ACP  (cytosol_0)
   Note: PROTEIN_ASSOCIATION:3B05.fsa_assembly.RAST.CDS.1110

171. quinone reductase
   H plus + NADH + 2 Demethylmenaquinone 8 → NAD + 2 Demethylmenaquinol 8  (cytosol_0)
   Note: PROTEIN_ASSOCIATION:3B05.fsa_assembly.RAST.CDS.2101

172. Phosphatidylserine decarboxylase n C18 0
   2 H plus + phosphatidylserine dioctadecanoyl → CO2 + phosphatidylethanolamine dioctadecanoyl  (cytosol_0)
   Note: PROTEIN_ASSOCIATION:3B05.fsa_assembly.RAST.CDS.1015

173. ATP AMP phosphotransferase
   H plus + ATP + AMP ⇌ 2 ADP  (cytosol_0)
   Note: PROTEIN_ASSOCIATION:3B05.fsa_assembly.RAST.CDS.3233

174. Dodecanoyl acyl carrier protein malonyl CoA C acyltransferasedecarboxylating oxoacyl and enoyl reducing
   2 H plus + NADH + 2E Dodecenoyl acp → NAD + Dodecanoyl ACP  (cytosol_0)
   Note: PROTEIN_ASSOCIATION:(3B05.fsa_assembly.RAST.CDS.1110 or 3B05.fsa_assembly.RAST.CDS.2155)

175. 1 tetradecanoyl sn glycerol 3 phosphate O acyltransferase n C12 0
   H plus + 1 dodecanoyl sn glycerol 3 phosphate + Dodecanoyl ACP → ACP + 1 2 didodecanoyl sn glycerol 3 phosphate  (cytosol_0)
   Note: PROTEIN_ASSOCIATION:3B05.fsa_assembly.RAST.CDS.1950

176. acyl acyl carrier protein synthetase n C16 1
   ATP + ACP + hexadecenoate → PPi + 2 H plus + AMP + Hexadecenoyl ACP  (cytosol_0)
   Note: PROTEIN_ASSOCIATION:(3B05.fsa_assembly.RAST.CDS.2278 or 3B05.fsa_assembly.RAST.CDS.2637 or 3B05.fsa_assembly.RAST.CDS.2637)

177. ATP cobIyrinic acid a c diamide Cobeta adenosyltransferase
   H plus + ATP + CobIyrinate diamide → Triphosphate + Adenosyl cobyrinate diamide  (cytosol_0)
   Note: PROTEIN_ASSOCIATION:(3B05.fsa_assembly.RAST.CDS.2135 or 3B05.fsa_assembly.RAST.CDS.3022)

178. adenylate kinase Inorganic triphosphate
   AMP + Triphosphate ⇌ PPi + ADP  (cytosol_0)
   Note: PROTEIN_ASSOCIATION:3B05.fsa_assembly.RAST.CDS.3233

179. polyphosphate kinase
   PPi + H plus + ATP ⇌ ADP + Triphosphate  (cytosol_0)
   Note: PROTEIN_ASSOCIATION:3B05.fsa_assembly.RAST.CDS.1380

180. rxn42230
   2 ATP + Reduced Flavoproteins + 2 CbiII ⇌ 3 H plus + 2 Triphosphate + 2 Adenosyl cobinamide + Oxidized Flavoproteins  (cytosol_0)
   Note: PROTEIN_ASSOCIATION:(3B05.fsa_assembly.RAST.CDS.2135 or 3B05.fsa_assembly.RAST.CDS.3022)

181. Lysophospholipase L1 2 acylglycerophosphotidate n C18 1 periplasm
   H2O + 1 octadec 11 enoyl sn glycerol 3 phosphate ⇌ 2 H plus + octadecenoate + Glycerol 3 phosphate  (cytosol_0)
   Note: PROTEIN_ASSOCIATION:3B05.fsa_assembly.RAST.CDS.633

182. Lysophospholipase L1 2 acylglycerophosphoethanolamine n C18 1 periplasm
   H2O + L 2 Lysophosphatidylethanolamine ⇌ H plus + octadecenoate + Glycerophosphoethanolamine  (cytosol_0)
   Note: PROTEIN_ASSOCIATION:3B05.fsa_assembly.RAST.CDS.633

183. NAD dependent threonine 4 phosphate dehydrogenase
   NAD + 4 Phosphonooxy threonine ⇌ H plus + NADH + 2 Amino 3 oxo 4 phosphonooxybutyrate  (cytosol_0)
   Note: PROTEIN_ASSOCIATION:3B05.fsa_assembly.RAST.CDS.303

184. 2S 3S 3 hydroxy 2 methylbutanoyl CoA NAD plus oxidoreductase
   NAD + 2 methyl 3 hydroxy butyryl CoA ⇌ H plus + NADH + 2 Methylacetoacetyl CoA  (cytosol_0)
   Note: PROTEIN_ASSOCIATION:(3B05.fsa_assembly.RAST.CDS.905 or 3B05.fsa_assembly.RAST.CDS.2810 or 3B05.fsa_assembly.RAST.CDS.3078)

185. sn Glycerol 3 phosphate NADP plus 2 oxidoreductase
   NADP + Glycerol 3 phosphate ⇌ H plus + NADPH + Glycerone phosphate  (cytosol_0)
   Note: PROTEIN_ASSOCIATION:3B05.fsa_assembly.RAST.CDS.3276

186. Lysophospholipase L2 2 acylglycerophosphoethanolamine n C16 0
   H2O + 2 Acyl sn glycero 3 phosphoethanolamine n C16 0 ⇌ H plus + Glycerophosphoethanolamine + Palmitate  (cytosol_0)
   Note: PROTEIN_ASSOCIATION:3B05.fsa_assembly.RAST.CDS.633

187. 3 Hydroxyoctodecanoyl ACP NADP plus oxidoreductase
   H plus + NADPH + 3 Oxooctodecanoyl ACP ⇌ NADP + 3 Hydroxyoctodecanoyl ACP  (cytosol_0)
   Note: PROTEIN_ASSOCIATION:3B05.fsa_assembly.RAST.CDS.2279

188. trans Octodec 2 enoyl ACP hydro lyase
   3 Hydroxyoctodecanoyl ACP ⇌ H2O + trans Octodec 2 enoyl ACP  (cytosol_0)
   Note: PROTEIN_ASSOCIATION:3B05.fsa_assembly.RAST.CDS.467

189. vanillate oxygen oxidoreductase demethylating
   H plus + NADH + O2 + Vanillate → H2O + NAD + Protocatechuate + Formaldehyde  (cytosol_0)
   Note: PROTEIN_ASSOCIATION:3B05.fsa_assembly.RAST.CDS.1804

190. L Histidinol NAD plus oxidoreductase
   NAD + L Histidinol ⇌ H plus + NADH + L Histidinal  (cytosol_0)
   Note: PROTEIN_ASSOCIATION:3B05.fsa_assembly.RAST.CDS.3030

191. Lysophospholipase L1 2 acylglycerophosphoglycerol n C16 1 periplasm
   H2O + 1 Acyl sn glycero 3 phosphoglycerol hexadec 9 enoyl ⇌ H plus + hexadecenoate + Glycerophosphoglycerol  (cytosol_0)
   Note: PROTEIN_ASSOCIATION:3B05.fsa_assembly.RAST.CDS.633

192. Lysophospholipase L2 2 acylglycerophosphoglycerol n C12 0
   H2O + 2 Acyl sn glycero 3 phosphoglycerol dodecanoyl ⇌ H plus + ddca + Glycerophosphoglycerol  (cytosol_0)
   Note: PROTEIN_ASSOCIATION:3B05.fsa_assembly.RAST.CDS.633

193. Lysophospholipase L1 2 acylglycerophosphotidate n C16 0 periplasm
   H2O + 1 hexadecanoyl sn glycerol 3 phosphate ⇌ 2 H plus + Glycerol 3 phosphate + Palmitate  (cytosol_0)
   Note: PROTEIN_ASSOCIATION:3B05.fsa_assembly.RAST.CDS.633

194. glycerol 3 phosphate acyltransferase C18 0
   H plus + Glycerol 3 phosphate + Octadecanoyl ACP → ACP + 1 octadecanoyl sn glycerol 3 phosphate  (cytosol_0)
   Note: PROTEIN_ASSOCIATION:3B05.fsa_assembly.RAST.CDS.3172

195. Acyl carrier protein acetyltransferase
   H plus + CoA + hexadecanoyl acp ⇌ ACP + Palmitoyl CoA  (cytosol_0)
   Note: PROTEIN_ASSOCIATION:(3B05.fsa_assembly.RAST.CDS.2033 or 3B05.fsa_assembly.RAST.CDS.2280)

196. glycerol 3 phosphate acyl coa acyltransferase 16 0
   H plus + Glycerol 3 phosphate + Palmitoyl CoA → CoA + 1 hexadecanoyl sn glycerol 3 phosphate  (cytosol_0)
   Note: PROTEIN_ASSOCIATION:3B05.fsa_assembly.RAST.CDS.3172

197. 1 hexadecanoyl sn glycerol 3 phosphate O acyltransferase n C16 0
   H plus + 1 hexadecanoyl sn glycerol 3 phosphate + Palmitoyl ACP → ACP + 1 2 dihexadecanoyl sn glycerol 3 phosphate  (cytosol_0)
   Note: PROTEIN_ASSOCIATION:3B05.fsa_assembly.RAST.CDS.1950

198. palmitate acyl carrier protein ligase
   ATP + ACP + Palmitate → PPi + 2 H plus + AMP + Palmitoyl ACP  (cytosol_0)
   Note: PROTEIN_ASSOCIATION:(3B05.fsa_assembly.RAST.CDS.2637 or 3B05.fsa_assembly.RAST.CDS.2637)

199. 8 methyl trans dec 2 enoyl ACP NAD plus oxidoreductase A specific
   H plus + NADH + 8 methyl trans dec 2 enoyl ACP → NAD + 8 methyl decanoyl ACP  (cytosol_0)
   Note: PROTEIN_ASSOCIATION:3B05.fsa_assembly.RAST.CDS.1110

200. R05614
   S Adenosyl L methionine + 2 Octaprenyl 3 methyl 5 hydroxy 6 methoxy 1 4 benzoquinone ⇌ H plus + Ubiquinone 8 + S Adenosyl homocysteine  (cytosol_0)
   Note: PROTEIN_ASSOCIATION:(3B05.fsa_assembly.RAST.CDS.181 or 3B05.fsa_assembly.RAST.CDS.181)

201. S Adenosyl L homocysteine homocysteinylribohydrolase
   H2O + S Adenosyl homocysteine ⇌ S Ribosylhomocysteine + Adenine  (cytosol_0)
   Note: PROTEIN_ASSOCIATION:3B05.fsa_assembly.RAST.CDS.2260

202. Methylthioadenosine methylthioribohydrolase
   H2O + 5 Methylthioadenosine ⇌ Adenine + 5 Methylthio D ribose  (cytosol_0)
   Note: PROTEIN_ASSOCIATION:(3B05.fsa_assembly.RAST.CDS.2260 and 3B05.fsa_assembly.RAST.CDS.2260)

203. AMP diphosphate phospho D ribosyltransferase
   PRPP + Adenine → PPi + H plus + AMP  (cytosol_0)
   Note: PROTEIN_ASSOCIATION:3B05.fsa_assembly.RAST.CDS.2347

204. Glycerate NAD plus oxidoreductase
   NAD + Glycerate ⇌ H plus + NADH + Tartronate semialdehyde  (cytosol_0)
   Note: PROTEIN_ASSOCIATION:3B05.fsa_assembly.RAST.CDS.2257

205. 14 methyl trans pentadec 2 enoyl ACP NAD plus oxidoreductase A specific
   H plus + NADH + 14 methyl trans pentadec 2 enoyl ACP → NAD + 14 methyl pentadecanoyl ACP  (cytosol_0)
   Note: PROTEIN_ASSOCIATION:3B05.fsa_assembly.RAST.CDS.1110

206. 13 methyl trans tetra dec 2 enoyl ACP NAD plus oxidoreductase A specific
   H plus + NADH + 13 methyl trans tetra dec 2 enoyl ACP → NAD + 13 methyl tetra decanoyl ACP  (cytosol_0)
   Note: PROTEIN_ASSOCIATION:3B05.fsa_assembly.RAST.CDS.1110

207. Lysophospholipase L2 2 acylglycerophosphotidate n C18 0
   H2O + 2 octadecanoyl sn glycerol 3 phosphate ⇌ 2 H plus + Glycerol 3 phosphate + ocdca  (cytosol_0)
   Note: PROTEIN_ASSOCIATION:3B05.fsa_assembly.RAST.CDS.633

208. 2 5 Dihydro 5 oxofuran 2 acetate lyase decyclizing
   Muconolactone ⇌ H plus + cis cis Muconate  (cytosol_0)
   Note: PROTEIN_ASSOCIATION:3B05.fsa_assembly.RAST.CDS.2047

209. S dihydroorotate amidohydrolase
   H2O + S Dihydroorotate ⇌ H plus + N Carbamoyl L aspartate  (cytosol_0)
   Note: PROTEIN_ASSOCIATION:(3B05.fsa_assembly.RAST.CDS.660 or 3B05.fsa_assembly.RAST.CDS.1075)

210. L Homoserine NAD plus oxidoreductase
   NAD + L Homoserine ⇌ H plus + NADH + L Aspartate4 semialdehyde  (cytosol_0)
   Note: PROTEIN_ASSOCIATION:3B05.fsa_assembly.RAST.CDS.768

211. L Aspartate 4 semialdehyde NADP plus oxidoreductase phosphorylating
   H plus + NADPH + 4 Phospho L aspartate → Phosphate + NADP + L Aspartate4 semialdehyde  (cytosol_0)
   Note: PROTEIN_ASSOCIATION:(3B05.fsa_assembly.RAST.CDS.2247 or 3B05.fsa_assembly.RAST.CDS.2246)

212. L homoserine NADP plus oxidoreductase
   NADP + L Homoserine ⇌ H plus + NADPH + L Aspartate4 semialdehyde  (cytosol_0)
   Note: PROTEIN_ASSOCIATION:3B05.fsa_assembly.RAST.CDS.768

213. Lysophospholipase L2 2 acylglycerophosphoethanolamine n C18 1
   H2O + 2 Acyl sn glycero 3 phosphoethanolamine octadec 11 enoyl ⇌ H plus + octadecenoate + Glycerophosphoethanolamine  (cytosol_0)
   Note: PROTEIN_ASSOCIATION:3B05.fsa_assembly.RAST.CDS.633

214. myo Inositol NAD plus 2 oxidoreductase
   NAD + L Inositol ⇌ H plus + NADH + 2 Inosose  (cytosol_0)
   Note: PROTEIN_ASSOCIATION:((3B05.fsa_assembly.RAST.CDS.2435 or 3B05.fsa_assembly.RAST.CDS.2442) or (3B05.fsa_assembly.RAST.CDS.3301 or 3B05.fsa_assembly.RAST.CDS.2392) or (3B05.fsa_assembly.RAST.CDS.2435 or 3B05.fsa_assembly.RAST.CDS.2442))

215. 10 methyl trans undec 2 enoyl ACP NAD plus oxidoreductase A specific
   H plus + NADH + 10 methyl trans undec 2 enoyl ACP → NAD + 10 methyl undecanoyl ACP  (cytosol_0)
   Note: PROTEIN_ASSOCIATION:3B05.fsa_assembly.RAST.CDS.1110

216. 6 methyl trans hept 2 enoyl ACP NAD plus oxidoreductase A specific
   H plus + NADH + 6 methyl trans hept 2 enoyl ACP → NAD + 6 methyl heptanoyl ACP  (cytosol_0)
   Note: PROTEIN_ASSOCIATION:3B05.fsa_assembly.RAST.CDS.1110

217. 5 Dehydro 4 deoxy D glucarate hydro lyase decarboxylating
   H plus + 5 Dehydro 4 deoxy D glucarate → H2O + CO2 + 2 5 Dioxopentanoate  (cytosol_0)
   Note: PROTEIN_ASSOCIATION:3B05.fsa_assembly.RAST.CDS.1551

218. 2 5 dioxopentanoate NADP plus 5 oxidoreductase
   H2O + NADP + 2 5 Dioxopentanoate → 2 H plus + 2 Oxoglutarate + NADPH  (cytosol_0)
   Note: PROTEIN_ASSOCIATION:(3B05.fsa_assembly.RAST.CDS.1670 or 3B05.fsa_assembly.RAST.CDS.1554)

219. 5 Amino 2 oxopentanoate 2 oxoglutarate aminotransferase
   2 Oxoglutarate + L histidinol phosphate ⇌ L Glutamate + imidazole acetol phosphate  (cytosol_0)
   Note: PROTEIN_ASSOCIATION:3B05.fsa_assembly.RAST.CDS.3457

220. 10 Formyltetrahydrofolate L glutamate ligase ADP forming
   ATP + L Glutamate + 10 Formyltetrahydrofolate → H plus + ADP + Phosphate + 10 Formyl THF L glutamate  (cytosol_0)
   Note: PROTEIN_ASSOCIATION:(3B05.fsa_assembly.RAST.CDS.2239 and 3B05.fsa_assembly.RAST.CDS.2239)

221. S Adenosyl L methionine uroporphyrin III C methyltransferase
   NAD + Precorrin 2 ⇌ 2 H plus + NADH + Sirohydrochlorin  (cytosol_0)
   Note: PROTEIN_ASSOCIATION:3B05.fsa_assembly.RAST.CDS.25

222. L threonine O 3 phosphate carboxy lyase
   H plus + L Threonine phosphate → CO2 + R 1 Aminopropan 2 yl phosphate  (cytosol_0)
   Note: PROTEIN_ASSOCIATION:3B05.fsa_assembly.RAST.CDS.2132

223. adenosylcobyric acid R 1 aminopropan 2 yl phosphate ligase
   ATP + R 1 Aminopropan 2 yl phosphate + Adenosylcobyric acid → H plus + ADP + Phosphate + Adenosyl cobinamide phosphate  (cytosol_0)
   Note: PROTEIN_ASSOCIATION:3B05.fsa_assembly.RAST.CDS.2133

224. Lysophospholipase L2 2 acylglycerophosphoethanolamine n C14 0
   H2O + 2 Acyl sn glycero 3 phosphoethanolamine tetradecanoyl ⇌ H plus + Glycerophosphoethanolamine + Myristic acid  (cytosol_0)
   Note: PROTEIN_ASSOCIATION:3B05.fsa_assembly.RAST.CDS.633

225. Guanylate kinase
   H plus + GMP + dATP ⇌ GDP + dADP  (cytosol_0)
   Note: PROTEIN_ASSOCIATION:3B05.fsa_assembly.RAST.CDS.1207

226. ribonucleoside diphosphate reductase ADP glutaredoxin
   ADP + glutaredoxin reduced ⇌ H2O + dADP + glutaredoxin oxidized  (cytosol_0)
   Note: PROTEIN_ASSOCIATION:3B05.fsa_assembly.RAST.CDS.2876

227. ATP dAMP phosphotransferase
   H plus + ATP + dAMP ⇌ ADP + dADP  (cytosol_0)
   Note: PROTEIN_ASSOCIATION:3B05.fsa_assembly.RAST.CDS.3233

228. dATP pyruvate 2 O phosphotransferase
   Pyruvate + dATP ⇌ H plus + Phosphoenolpyruvate + dADP  (cytosol_0)
   Note: PROTEIN_ASSOCIATION:(3B05.fsa_assembly.RAST.CDS.1220 or 3B05.fsa_assembly.RAST.CDS.2405)

229. Phosphoenolpyruvate D erythrose 4 phosphate C 1 carboxyvinyltransferase phosphate hydrolysing 2 carboxy 2 oxoethyl forming
   H2O + Phosphoenolpyruvate + D Erythrose4 phosphate → Phosphate + DAHP  (cytosol_0)
   Note: PROTEIN_ASSOCIATION:(3B05.fsa_assembly.RAST.CDS.3480 and 3B05.fsa_assembly.RAST.CDS.2979)

230. 2 Dehydro 3 deoxy D arabino heptonate 7 phosphate phosphate lyase cyclyzing
   DAHP → Phosphate + 5 Dehydroquinate  (cytosol_0)
   Note: PROTEIN_ASSOCIATION:3B05.fsa_assembly.RAST.CDS.605

231. 3 Dehydroquinate hydro lyase
   5 Dehydroquinate → H2O + 3 Dehydroshikimate  (cytosol_0)
   Note: PROTEIN_ASSOCIATION:3B05.fsa_assembly.RAST.CDS.2702

232. Shikimate NADP plus 3 oxidoreductase
   NADP + Shikimate ⇌ H plus + NADPH + 3 Dehydroshikimate  (cytosol_0)
   Note: PROTEIN_ASSOCIATION:(3B05.fsa_assembly.RAST.CDS.1649 or 3B05.fsa_assembly.RAST.CDS.2697)

233. Mevalonate NADP plus oxidoreductase CoA acylating
   2 H plus + 2 NADPH + HMG CoA → CoA + 2 NADP + Mevalonic acid  (cytosol_0)
   Note: PROTEIN_ASSOCIATION:3B05.fsa_assembly.RAST.CDS.2962

234. ATP R mevalonate 5 phosphotransferase
   ATP + Mevalonic acid → H plus + ADP + 5 phosphomevalonate  (cytosol_0)
   Note: PROTEIN_ASSOCIATION:(3B05.fsa_assembly.RAST.CDS.2958 or 3B05.fsa_assembly.RAST.CDS.2959)

235. 2 3 Dihydroxy 3 methylpentanoate NADP plus oxidoreductase isomerizing
   NADP + 2 3 Dihydroxy 3 methylvalerate ⇌ H plus + NADPH + R 3 Hydroxy 3 methyl 2 oxopentanoate  (cytosol_0)
   Note: PROTEIN_ASSOCIATION:3B05.fsa_assembly.RAST.CDS.3100

236. isohexadecanoyl phosphatidylserine decarboxylase
   2 H plus + Diisohexadecanoylphosphatidylserine → CO2 + Diisohexadecanoylphosphatidylethanolamine  (cytosol_0)
   Note: PROTEIN_ASSOCIATION:3B05.fsa_assembly.RAST.CDS.1015

237. Lysophospholipase L2 2 acylglycerophosphoethanolamine n C18 0
   H2O + 2 Acyl sn glycero 3 phosphoethanolamine n C18 0 ⇌ H plus + Glycerophosphoethanolamine + ocdca  (cytosol_0)
   Note: PROTEIN_ASSOCIATION:3B05.fsa_assembly.RAST.CDS.633

238. Decanoyl acyl carrier protein malonyl CoA C acyltransferasedecarboxylating oxoacyl and enoyl reducing
   2 H plus + NADH + 2E Decenoyl acp → NAD + Decanoyl ACP  (cytosol_0)
   Note: PROTEIN_ASSOCIATION:(3B05.fsa_assembly.RAST.CDS.1110 or 3B05.fsa_assembly.RAST.CDS.2155)

239. Decanoyl acyl carrier protein malonyl acyl carrier protein C acyltransferase decarboxylating
   Malonyl acyl carrierprotein + Decanoyl ACP → CO2 + ACP + 3 oxododecanoyl acp  (cytosol_0)
   Note: PROTEIN_ASSOCIATION:(3B05.fsa_assembly.RAST.CDS.1949 or (3B05.fsa_assembly.RAST.CDS.486 or 3B05.fsa_assembly.RAST.CDS.2277))

240. 3R 3 Hydroxydodecanoyl acyl carrier protein NADP plus oxidoreductase
   NADP + D 3 Hydroxydodecanoyl acp ⇌ NADPH + 3 oxododecanoyl acp  (cytosol_0)
   Note: PROTEIN_ASSOCIATION:3B05.fsa_assembly.RAST.CDS.2279

241. RXN 5741c
   ATP + ACP + octanoate → PPi + H plus + AMP + Octanoyl ACP  (cytosol_0)
   Note: PROTEIN_ASSOCIATION:(3B05.fsa_assembly.RAST.CDS.2637 or 3B05.fsa_assembly.RAST.CDS.2637)

242. 5 demethylubiquinone 8 methyltransferase
   S Adenosyl L methionine + 2 Octaprenyl 3 methyl 5 hydroxy 6 methoxy 1 4 benzoquinol ⇌ H plus + Ubiquinol 8 + S Adenosyl homocysteine  (cytosol_0)
   Note: PROTEIN_ASSOCIATION:3B05.fsa_assembly.RAST.CDS.181

243. S adenosyl L methionine uroporphyrinogen III C methyltransferase
   S Adenosyl L methionine + UroporphyrinogenIII ⇌ H plus + S Adenosyl homocysteine + Precorrin 1  (cytosol_0)
   Note: PROTEIN_ASSOCIATION:3B05.fsa_assembly.RAST.CDS.25

244. 2 OCTAPRENYL METHOXY BENZOQ METH RXNc
   S Adenosyl L methionine + 2 Octaprenyl 6 methoxy 1 4 benzoquinol ⇌ H plus + S Adenosyl homocysteine + 2 Octaprenyl3 methyl 6 methoxy 1 4 benzoquinol  (cytosol_0)
   Note: PROTEIN_ASSOCIATION:3B05.fsa_assembly.RAST.CDS.623

245. S adenosyl L methionine precorrin 1 C methyltransferase
   S Adenosyl L methionine + Precorrin 1 ⇌ S Adenosyl homocysteine + Precorrin 2  (cytosol_0)
   Note: PROTEIN_ASSOCIATION:3B05.fsa_assembly.RAST.CDS.25

246. S adenosyl L methionine 3 all trans octaprenylbenzene 1 2 diol 2 O methyltransferase
   S Adenosyl L methionine + 2 Octaprenyl 6 hydroxyphenol ⇌ H plus + S Adenosyl homocysteine + 2 Octaprenyl 6 methoxyphenol  (cytosol_0)
   Note: PROTEIN_ASSOCIATION:(3B05.fsa_assembly.RAST.CDS.181 or 3B05.fsa_assembly.RAST.CDS.181)

247. rxn41452
   S Adenosyl L methionine + Malonyl acyl carrierprotein ⇌ S Adenosyl homocysteine + Malonyl acp methyl ester  (cytosol_0)
   Note: PROTEIN_ASSOCIATION:3B05.fsa_assembly.RAST.CDS.219

248. S Adenosyl L homocysteine hydrolase
   H2O + S Adenosyl homocysteine → Homocysteine + Adenosine  (cytosol_0)
   Note: PROTEIN_ASSOCIATION:Unknown

249. 5 Methyltetrahydropteroyltri L glutamate L homocysteine S methyltransferase
   Homocysteine + 5 Methyltetrahydropteroyltri L glutamate ⇌ Tetrahydropteroyltri L glutamate + L Methionine  (cytosol_0)
   Note: PROTEIN_ASSOCIATION:3B05.fsa_assembly.RAST.CDS.3336

250. ATP L methionine S adenosyltransferase
   ATP + H2O + L Methionine → PPi + H plus + Phosphate + S Adenosyl L methionine  (cytosol_0)
   Note: PROTEIN_ASSOCIATION:3B05.fsa_assembly.RAST.CDS.652

251. Methyltransferase
   S Adenosyl L methionine + Tetrahydropteroyltri L glutamate → H plus + S Adenosyl homocysteine + 5 Methyltetrahydropteroyltri L glutamate  (cytosol_0)
   Note: PROTEIN_ASSOCIATION:3B05.fsa_assembly.RAST.CDS.3336

252. Lysophospholipase L1 2 acylglycerophosphotidate n C18 0 periplasm
   H2O + 1 octadecanoyl sn glycerol 3 phosphate ⇌ H plus + Glycerol 3 phosphate + ocdca  (cytosol_0)
   Note: PROTEIN_ASSOCIATION:3B05.fsa_assembly.RAST.CDS.633

253. N 5 Phospho D ribosylformimino 5 amino 1 5 phospho D ribosyl 4 imidazolecarboxamide ketol isomerase
   H plus + phosphoribosylformiminoaicar phosphate ⇌ phosphoribulosylformimino AICAR phosphate  (cytosol_0)
   Note: PROTEIN_ASSOCIATION:3B05.fsa_assembly.RAST.CDS.2251

254. R04558
   L Glutamine + phosphoribulosylformimino AICAR phosphate → 2 H plus + L Glutamate + AICAR + D erythro imidazol glycerol phosphate  (cytosol_0)
   Note: PROTEIN_ASSOCIATION:(3B05.fsa_assembly.RAST.CDS.1375 or 3B05.fsa_assembly.RAST.CDS.1376)

255. acetyl CoA L glutamate N acetyltransferase
   Acetyl CoA + L Glutamate → H plus + CoA + N Acetyl L glutamate  (cytosol_0)
   Note: PROTEIN_ASSOCIATION:((3B05.fsa_assembly.RAST.CDS.698 or 3B05.fsa_assembly.RAST.CDS.96) or 3B05.fsa_assembly.RAST.CDS.2904)

256. L glutamate NAD plus oxidoreductase deaminating
   H2O + L Glutamate + NAD ⇌ H plus + NADH + 2 Oxoglutarate + NH3  (cytosol_0)
   Note: PROTEIN_ASSOCIATION:3B05.fsa_assembly.RAST.CDS.1767

257. N2 Acetyl L ornithine 2 oxoglutarate aminotransferase
   2 Oxoglutarate + N Acetylornithine ⇌ L Glutamate + 2 Acetamido 5 oxopentanoate  (cytosol_0)
   Note: PROTEIN_ASSOCIATION:3B05.fsa_assembly.RAST.CDS.2975

258. N2 Acetyl L ornithine L glutamate N acetyltransferase
   L Glutamate + N Acetylornithine ⇌ Ornithine + N Acetyl L glutamate  (cytosol_0)
   Note: PROTEIN_ASSOCIATION:3B05.fsa_assembly.RAST.CDS.96

259. L ornithine ammonia lyase cyclizing L proline forming
   Ornithine → NH3 + L Proline  (cytosol_0)
   Note: PROTEIN_ASSOCIATION:3B05.fsa_assembly.RAST.CDS.1999

260. Proline dehydrogenase
   FAD + L Proline ⇌ FADH2 + 1 Pyrroline 5 carboxylate  (cytosol_0)
   Note: PROTEIN_ASSOCIATION:(3B05.fsa_assembly.RAST.CDS.599 or 3B05.fsa_assembly.RAST.CDS.600)

261. L Proline NADP plus 5 oxidoreductase
   NADP + L Proline ⇌ 2 H plus + NADPH + 1 Pyrroline 5 carboxylate  (cytosol_0)
   Note: PROTEIN_ASSOCIATION:3B05.fsa_assembly.RAST.CDS.664

262. thiosulfate cyanide sulfurtranserase
   H2S2O3 + HCN ⇌ H plus + Sulfite + Thiocyanate  (cytosol_0)
   Note: PROTEIN_ASSOCIATION:(3B05.fsa_assembly.RAST.CDS.307 or 3B05.fsa_assembly.RAST.CDS.1016)

263. Biotinyl 5 AMP apo carboxylase ligase AMP forming
   Biotinyl 5 AMP + Apo carboxylase ⇌ H plus + AMP + Holo carboxylase  (cytosol_0)
   Note: PROTEIN_ASSOCIATION:3B05.fsa_assembly.RAST.CDS.1584

264. Lysophospholipase L1 2 acylglycerophosphoglycerol n C18 0 periplasm
   H2O + 1 Acyl sn glycero 3 phosphoglycerol octadecanoyl ⇌ H plus + Glycerophosphoglycerol + ocdca  (cytosol_0)
   Note: PROTEIN_ASSOCIATION:3B05.fsa_assembly.RAST.CDS.633

265. apolipoprotein N acyltransferase phosphatidylethanolamine periplasm
   applipoprotein + phosphatidylethanolamine dihexadecanoyl ⇌ H plus + 2 Acyl sn glycero 3 phosphoethanolamine n C16 0 + Lipoprotein  (cytosol_0)
   Note: PROTEIN_ASSOCIATION:3B05.fsa_assembly.RAST.CDS.1484

266. Lysophospholipase L2 2 acylglycerophosphotidate n C16 1
   H2O + 2 hexadec 9 enoyl sn glycerol 3 phosphate ⇌ 2 H plus + hexadecenoate + Glycerol 3 phosphate  (cytosol_0)
   Note: PROTEIN_ASSOCIATION:3B05.fsa_assembly.RAST.CDS.633

267. prephenate hydro lyase decarboxylating phenylpyruvate forming
   H plus + Prephenate → H2O + CO2 + Phenylpyruvate  (cytosol_0)
   Note: PROTEIN_ASSOCIATION:((3B05.fsa_assembly.RAST.CDS.2546 or 3B05.fsa_assembly.RAST.CDS.177) or 3B05.fsa_assembly.RAST.CDS.177)

268. Phenylpyruvate oxygen oxidoreductase hydroxylating decarboxylating
   O2 + Phenylpyruvate → CO2 + 2 Hydroxyphenylacetate  (cytosol_0)
   Note: PROTEIN_ASSOCIATION:(3B05.fsa_assembly.RAST.CDS.2685 or 3B05.fsa_assembly.RAST.CDS.539)

269. L Phenylalanine 2 oxoglutarate aminotransferase
   2 Oxoglutarate + L Phenylalanine ⇌ L Glutamate + Phenylpyruvate  (cytosol_0)
   Note: PROTEIN_ASSOCIATION:(3B05.fsa_assembly.RAST.CDS.3457 or (3B05.fsa_assembly.RAST.CDS.1760 or 3B05.fsa_assembly.RAST.CDS.2197 or 3B05.fsa_assembly.RAST.CDS.2630 or 3B05.fsa_assembly.RAST.CDS.1523))

270. 5 Glutamyl peptide amino acid 5 glutamyltransferase
   L Glutamate + L 3 Cyanoalanine ⇌ H2O + gamma Glutamyl beta cyanoalanine  (cytosol_0)
   Note: PROTEIN_ASSOCIATION:3B05.fsa_assembly.RAST.CDS.2107

271. L glutamate tRNAGlu ligase AMP forming
   ATP + L Glutamate + tRNA Glu → PPi + H plus + AMP + L Glutamyl tRNA Glu  (cytosol_0)
   Note: PROTEIN_ASSOCIATION:(3B05.fsa_assembly.RAST.CDS.2458 or 3B05.fsa_assembly.RAST.CDS.2458)

272. apolipoprotein N acyltransferase phosphatidylglycerol periplasm
   applipoprotein + Phosphatidylglycerol dihexadecanoyl ⇌ H plus + Lipoprotein + 2 Acyl sn glycero 3 phosphoglycerol hexadecanoyl  (cytosol_0)
   Note: PROTEIN_ASSOCIATION:3B05.fsa_assembly.RAST.CDS.1484

273. Glycerate NADP plus oxidoreductase
   NADP + Glycerate ⇌ H plus + NADPH + Tartronate semialdehyde  (cytosol_0)
   Note: PROTEIN_ASSOCIATION:3B05.fsa_assembly.RAST.CDS.2257

274. Phosphatidylserine decarboxylase n C12 0
   2 H plus + phosphatidylserine didodecanoyl → CO2 + phosphatidylethanolamine didodecanoyl  (cytosol_0)
   Note: PROTEIN_ASSOCIATION:3B05.fsa_assembly.RAST.CDS.1015

275. 5 10 Methenyltetrahydrofolate 5 hydrolase decyclizing
   H2O + 5 10 Methenyltetrahydrofolate ⇌ H plus + 10 Formyltetrahydrofolate  (cytosol_0)
   Note: PROTEIN_ASSOCIATION:3B05.fsa_assembly.RAST.CDS.3491

276. 3 Hydroxybutanoyl CoA NADP plus oxidoreductase
   NADP + R 3 Hydroxybutanoyl CoA ⇌ H plus + NADPH + Acetoacetyl CoA  (cytosol_0)
   Note: PROTEIN_ASSOCIATION:3B05.fsa_assembly.RAST.CDS.78

277. Butyryl acyl carrier protein malonyl CoA C acyltransferasedecarboxylating oxoacyl and enoyl reducing
   2 H plus + NADH + But 2 enoyl acyl carrier protein → NAD + Butyryl ACP  (cytosol_0)
   Note: PROTEIN_ASSOCIATION:(3B05.fsa_assembly.RAST.CDS.1110 or 3B05.fsa_assembly.RAST.CDS.2155)

278. butyryl acyl carrier protein malonyl acyl carrier protein C acyltransferase decarboxylating
   Butyryl ACP + Malonyl acyl carrierprotein → CO2 + ACP + 3 Oxohexanoyl acp  (cytosol_0)
   Note: PROTEIN_ASSOCIATION:(3B05.fsa_assembly.RAST.CDS.1949 or (3B05.fsa_assembly.RAST.CDS.2277 or 3B05.fsa_assembly.RAST.CDS.486))

279. 3R 3 Hydroxyhexanoyl acyl carrier protein NADP plus oxidoreductase
   NADP + D 3 Hydroxyhexanoyl acp ⇌ NADPH + 3 Oxohexanoyl acp  (cytosol_0)
   Note: PROTEIN_ASSOCIATION:3B05.fsa_assembly.RAST.CDS.2279

280. Malonyl CoA acyl carrier protein S malonyltransferase
   H plus + ACP + Malonyl CoA ⇌ CoA + Malonyl acyl carrierprotein  (cytosol_0)
   Note: PROTEIN_ASSOCIATION:((3B05.fsa_assembly.RAST.CDS.2280 or 3B05.fsa_assembly.RAST.CDS.2033) or 3B05.fsa_assembly.RAST.CDS.2278)

281. FabH
   Acetyl CoA + Malonyl acyl carrierprotein → CoA + CO2 + Acetoacetyl ACP  (cytosol_0)
   Note: PROTEIN_ASSOCIATION:3B05.fsa_assembly.RAST.CDS.3429

282. 3R 3 Hydroxybutanoyl acyl carrier protein NADP plus oxidoreductase
   NADP + R 3 Hydroxybutanoyl acyl carrier protein ⇌ NADPH + Acetoacetyl ACP  (cytosol_0)
   Note: PROTEIN_ASSOCIATION:3B05.fsa_assembly.RAST.CDS.2279

283. dodecanoyl acyl carrier protein malonyl acyl carrier protein C acyltransferase decarboxylating
   Malonyl acyl carrierprotein + Dodecanoyl ACP → CO2 + ACP + 3 oxotetradecanoyl acp  (cytosol_0)
   Note: PROTEIN_ASSOCIATION:(3B05.fsa_assembly.RAST.CDS.1949 or (3B05.fsa_assembly.RAST.CDS.2277 or 3B05.fsa_assembly.RAST.CDS.486))

284. 3R 3 Hydroxytetradecanoyl acyl carrier protein NADP plus oxidoreductase
   NADP + HMA ⇌ NADPH + 3 oxotetradecanoyl acp  (cytosol_0)
   Note: PROTEIN_ASSOCIATION:3B05.fsa_assembly.RAST.CDS.2279

285. CoA apo acyl carrier protein pantetheinephosphotransferase
   CoA + apo ACP ⇌ ACP + Adenosine 3 5 bisphosphate  (cytosol_0)
   Note: PROTEIN_ASSOCIATION:3B05.fsa_assembly.RAST.CDS.3246

286. Adenosine 3 5 bisphosphate 3 phosphohydrolase
   H2O + Adenosine 3 5 bisphosphate → Phosphate + AMP  (cytosol_0)
   Note: PROTEIN_ASSOCIATION:3B05.fsa_assembly.RAST.CDS.322

287. phosphoadenylyl sulfate reductase glutaredoxin
   glutaredoxin reduced + 3 phosphoadenylylsulfate ⇌ H plus + glutaredoxin oxidized + Sulfite + Adenosine 3 5 bisphosphate  (cytosol_0)
   Note: PROTEIN_ASSOCIATION:3B05.fsa_assembly.RAST.CDS.2876

288. Lysophospholipase L1 2 acylglycerophosphoethanolamine n C14 0 periplasm
   H2O + 1 Acyl sn glycero 3 phosphoethanolamine tetradecanoyl ⇌ H plus + Glycerophosphoethanolamine + Myristic acid  (cytosol_0)
   Note: PROTEIN_ASSOCIATION:3B05.fsa_assembly.RAST.CDS.633

289. anteisopentadecanoyl phosphatidylserine decarboxylase
   2 H plus + Dianteisopentadecanoylphosphatidylserine → CO2 + Dianteisopentadecanoylphosphatidylethanolamine  (cytosol_0)
   Note: PROTEIN_ASSOCIATION:3B05.fsa_assembly.RAST.CDS.1015

290. ATP dGMP phosphotransferase
   H plus + ATP + dGMP ⇌ ADP + dGDP  (cytosol_0)
   Note: PROTEIN_ASSOCIATION:3B05.fsa_assembly.RAST.CDS.1207

291. ATP dGDP phosphotransferase
   ATP + dGDP ⇌ ADP + dGTP  (cytosol_0)
   Note: PROTEIN_ASSOCIATION:3B05.fsa_assembly.RAST.CDS.1046

292. 2 Deoxyguanosine 5 triphosphate diphosphohydrolase
   H2O + dGTP → PPi + 2 H plus + dGMP  (cytosol_0)
   Note: PROTEIN_ASSOCIATION:3B05.fsa_assembly.RAST.CDS.3237

293. dTDP 6 deoxy L mannose NADP plus 4 oxidoreductase
   NADP + GDP L rhamnose ⇌ H plus + NADPH + GDP 4 oxo L rhamnose  (cytosol_0)
   Note: PROTEIN_ASSOCIATION:3B05.fsa_assembly.RAST.CDS.1956

294. Phosphatidylserine decarboxylase n C16 1
   2 H plus + phosphatidylserine dihexadec 9 enoyl → CO2 + phosphatidylethanolamine dihexadec 9enoyl  (cytosol_0)
   Note: PROTEIN_ASSOCIATION:3B05.fsa_assembly.RAST.CDS.1015

295. Lysophospholipase L2 2 acylglycerophosphoglycerol n C18 0
   H2O + 2 Acyl sn glycero 3 phosphoglycerol octadecanoyl ⇌ H plus + Glycerophosphoglycerol + ocdca  (cytosol_0)
   Note: PROTEIN_ASSOCIATION:3B05.fsa_assembly.RAST.CDS.633

296. aldehyde dehydrogenase glyoxylate NAD
   H2O + NAD + Glyoxalate ⇌ 2 H plus + NADH + Oxalate  (cytosol_0)
   Note: PROTEIN_ASSOCIATION:(3B05.fsa_assembly.RAST.CDS.447 or 3B05.fsa_assembly.RAST.CDS.1358)

297. Lysophospholipase L1 2 acylglycerophosphoglycerol n C14 1 periplasm
   H2O + 1 Acyl sn glycero 3 phosphoglycerol tetradec 7 enoyl ⇌ H plus + tetradecenoate + Glycerophosphoglycerol  (cytosol_0)
   Note: PROTEIN_ASSOCIATION:3B05.fsa_assembly.RAST.CDS.633

298. 3R 3 Hydroxydecanoyl acyl carrier protein NADP plus oxidoreductase
   NADP + R 3 Hydroxydecanoyl acyl carrier protein ⇌ H plus + NADPH + 3 oxodecanoyl acp  (cytosol_0)
   Note: PROTEIN_ASSOCIATION:3B05.fsa_assembly.RAST.CDS.2279

299. 1 tetradec 7 enoyl sn glycerol 3 phosphate O acyltransferase n C14 1
   H plus + 1 tetradec 7 enoyl sn glycerol 3 phosphate + Tetradecenoyl ACP → ACP + 1 2 ditetradec 7 enoyl sn glycerol 3 phosphate  (cytosol_0)
   Note: PROTEIN_ASSOCIATION:3B05.fsa_assembly.RAST.CDS.1950

300. laurate acyl carrier protein ligase
   ATP + ACP + ddca → PPi + H plus + AMP + Dodecanoyl ACP  (cytosol_0)
   Note: PROTEIN_ASSOCIATION:(3B05.fsa_assembly.RAST.CDS.2278 or 3B05.fsa_assembly.RAST.CDS.2637 or 3B05.fsa_assembly.RAST.CDS.2637)

301. 3 Isopropylmalate NAD plus oxidoreductase
   NAD + 3 Isopropylmalate ⇌ H plus + NADH + 2 isopropyl 3 oxosuccinate  (cytosol_0)
   Note: PROTEIN_ASSOCIATION:3B05.fsa_assembly.RAST.CDS.2248

302. Lysophospholipase L2 2 acylglycerophosphotidate n C16 0
   H2O + 2 hexadecanoyl sn glycerol 3 phosphate ⇌ 2 H plus + Glycerol 3 phosphate + Palmitate  (cytosol_0)
   Note: PROTEIN_ASSOCIATION:3B05.fsa_assembly.RAST.CDS.633

303. R05621
   H plus + NADH + O2 + Benzoate → NAD + cis 1 2 dihydroxybenzoate  (cytosol_0)
   Note: PROTEIN_ASSOCIATION:(3B05.fsa_assembly.RAST.CDS.2042 or 3B05.fsa_assembly.RAST.CDS.2043 or 3B05.fsa_assembly.RAST.CDS.2041)

304. 1R 6S 1 6 dihydroxycyclohexa 2 4 diene 1 carboxylate NAD plus oxidoreductase decarboxylating
   NAD + cis 1 2 dihydroxybenzoate → NADH + CO2 + Catechol  (cytosol_0)
   Note: PROTEIN_ASSOCIATION:3B05.fsa_assembly.RAST.CDS.2040

305. Catechol oxygen 1 2 oxidoreductasedecyclizing
   O2 + Catechol → 2 H plus + cis cis Muconate  (cytosol_0)
   Note: PROTEIN_ASSOCIATION:3B05.fsa_assembly.RAST.CDS.2044

306. S Lactate ferricytochrome c 2 oxidoreductase
   L Lactate + 2 Cytochrome c3 plus ⇌ 2 H plus + Pyruvate + 2 Cytochrome c2 plus  (cytosol_0)
   Note: PROTEIN_ASSOCIATION:(3B05.fsa_assembly.RAST.CDS.2843 or 3B05.fsa_assembly.RAST.CDS.1414)

307. L Valine pyruvate aminotransferase
   Pyruvate + L Valine ⇌ 3 Methyl 2 oxobutanoate + L Alanine  (cytosol_0)
   Note: PROTEIN_ASSOCIATION:3B05.fsa_assembly.RAST.CDS.1455

308. methionyl aminopeptidase
   H2O + ala L Thr L ⇌ L Alanine + L Threonine  (cytosol_0)
   Note: PROTEIN_ASSOCIATION:(3B05.fsa_assembly.RAST.CDS.478 or 3B05.fsa_assembly.RAST.CDS.997 or 3B05.fsa_assembly.RAST.CDS.3320)

309. RXN0 6976c
   H2O + Ala Gln ⇌ L Glutamine + L Alanine  (cytosol_0)
   Note: PROTEIN_ASSOCIATION:(3B05.fsa_assembly.RAST.CDS.478 or 3B05.fsa_assembly.RAST.CDS.997 or 3B05.fsa_assembly.RAST.CDS.3320)

310. UDP N acetylmuramate L alanine ligase ADP forming
   ATP + UDP MurNAc + L Alanine → H plus + ADP + Phosphate + UDP N acetylmuramoyl L alanine  (cytosol_0)
   Note: PROTEIN_ASSOCIATION:3B05.fsa_assembly.RAST.CDS.103

311. sn Glycerol 3 phosphate NAD plus 2 oxidoreductase
   NAD + Glycerol 3 phosphate ⇌ H plus + NADH + Glycerone phosphate  (cytosol_0)
   Note: PROTEIN_ASSOCIATION:3B05.fsa_assembly.RAST.CDS.3276

312. S hydroxymethylglutathione NADP plus oxidoreductase
   NADP + S Hydroxymethylglutathione ⇌ H plus + NADPH + S Formylglutathione  (cytosol_0)
   Note: PROTEIN_ASSOCIATION:3B05.fsa_assembly.RAST.CDS.2604

313. 5 6 7 8 tetrahydrobiopterin NAD plus oxidoreductase
   H plus + NADH + Dihydrobiopterin ⇌ NAD + Tetrahydrobiopterin  (cytosol_0)
   Note: PROTEIN_ASSOCIATION:3B05.fsa_assembly.RAST.CDS.879

314. 5 6 7 8 tetrahydrobiopterin NADP plus oxidoreductase
   H plus + NADPH + Dihydrobiopterin ⇌ NADP + Tetrahydrobiopterin  (cytosol_0)
   Note: PROTEIN_ASSOCIATION:3B05.fsa_assembly.RAST.CDS.879

315. Lysophospholipase L2 2 acylglycerophosphoglycerol n C14 0
   H2O + 2 Acyl sn glycero 3 phosphoglycerol tetradecanoyl ⇌ H plus + Glycerophosphoglycerol + Myristic acid  (cytosol_0)
   Note: PROTEIN_ASSOCIATION:3B05.fsa_assembly.RAST.CDS.633

316. R04326
   2 H plus + Tetrahydrofolate + N Formyl GAR ⇌ H2O + 5 10 Methenyltetrahydrofolate + GAR  (cytosol_0)
   Note: PROTEIN_ASSOCIATION:3B05.fsa_assembly.RAST.CDS.3471

317. 5 10 methylenetetrahydrofolate NADP plus oxidoreductase
   NADP + 5 10 Methylenetetrahydrofolate ⇌ NADPH + 5 10 Methenyltetrahydrofolate  (cytosol_0)
   Note: PROTEIN_ASSOCIATION:3B05.fsa_assembly.RAST.CDS.3491

318. S Aminomethyldihydrolipoylprotein 6S tetrahydrofolate aminomethyltransferase ammonia forming
   H2O + 5 10 Methenyltetrahydrofolate ⇌ H plus + 5 Formyltetrahydrofolate  (cytosol_0)
   Note: PROTEIN_ASSOCIATION:3B05.fsa_assembly.RAST.CDS.589

319. isopentadecanoyl phosphatidylserine decarboxylase
   2 H plus + Diisopentadecanoylphosphatidylserine → CO2 + Diisopentadecanoylphosphatidylethanolamine  (cytosol_0)
   Note: PROTEIN_ASSOCIATION:3B05.fsa_assembly.RAST.CDS.1015

320. 2 Octaprenyl 3 methyl 6 methoxy 1 4 benzoquinone NADPH2 oxygen oxidoreductase
   H plus + NADPH + O2 + 2 Octaprenyl 3 methyl 6 methoxy 1 4 benzoquinone → H2O + NADP + 2 Octaprenyl 3 methyl 5 hydroxy 6 methoxy 1 4 benzoquinone  (cytosol_0)
   Note: PROTEIN_ASSOCIATION:3B05.fsa_assembly.RAST.CDS.2147

321. meso 2 6 diaminoheptanedioate carboxy lyase L lysine forming
   H plus + meso 2 6 Diaminopimelate → CO2 + L Lysine  (cytosol_0)
   Note: PROTEIN_ASSOCIATION:(3B05.fsa_assembly.RAST.CDS.268 or 3B05.fsa_assembly.RAST.CDS.675)

322. L Lysine 2 3 aminomutase
   L Lysine ⇌ L beta Lysine  (cytosol_0)
   Note: PROTEIN_ASSOCIATION:3B05.fsa_assembly.RAST.CDS.1491

323. L lysine 8 amino 7 oxononanoate aminotransferase
   L Lysine + 8 Amino 7 oxononanoate ⇌ 7 8 Diaminononanoate + Allysine  (cytosol_0)
   Note: PROTEIN_ASSOCIATION:3B05.fsa_assembly.RAST.CDS.227

324. S Adenosyl L methionine 8 amino 7 oxononanoate aminotransferase
   S Adenosyl L methionine + 8 Amino 7 oxononanoate ⇌ 7 8 Diaminononanoate + S Adenosyl 4 methylthio 2 oxobutanoate  (cytosol_0)
   Note: PROTEIN_ASSOCIATION:3B05.fsa_assembly.RAST.CDS.227

325. 7 8 Diaminononanoate carbon dioxide cyclo ligase
   ATP + CO2 + 7 8 Diaminononanoate → 3 H plus + ADP + Phosphate + Dethiobiotin  (cytosol_0)
   Note: PROTEIN_ASSOCIATION:3B05.fsa_assembly.RAST.CDS.218

326. S 3 hydroxyacyl CoA NAD plus oxidoreductase
   4 H plus + NAD + 3S 3 Hydroxyadipyl CoA ⇌ NADH + 3 Oxoadipyl CoA  (cytosol_0)
   Note: PROTEIN_ASSOCIATION:(3B05.fsa_assembly.RAST.CDS.3078 or 3B05.fsa_assembly.RAST.CDS.2810 or 3B05.fsa_assembly.RAST.CDS.905)

327. Octanoyl acyl carrier protein malonyl CoA C acyltransferasedecarboxylating oxoacyl and enoyl reducing
   H plus + NADH + 2E Octenoyl acp → NAD + Octanoyl ACP  (cytosol_0)
   Note: PROTEIN_ASSOCIATION:(3B05.fsa_assembly.RAST.CDS.1110 or 3B05.fsa_assembly.RAST.CDS.2155)

328. Octanoyl acyl carrier protein malonyl acyl carrier protein C acyltransferase decarboxylating
   Malonyl acyl carrierprotein + Octanoyl ACP → CO2 + ACP + 3 oxodecanoyl acp  (cytosol_0)
   Note: PROTEIN_ASSOCIATION:(3B05.fsa_assembly.RAST.CDS.1949 or (3B05.fsa_assembly.RAST.CDS.486 or 3B05.fsa_assembly.RAST.CDS.2277))

329. acetyl CoA acyl carrier protein S acetyltransferase
   Acetyl CoA + ACP ⇌ CoA + Acetyl ACP  (cytosol_0)
   Note: PROTEIN_ASSOCIATION:3B05.fsa_assembly.RAST.CDS.2278